AGORA2 Streptococcus agalactiae str Gottschalk 992B: Peptide metabolism
Organism: Streptococcus agalactiae str Gottschalk 992B
18 reactions and 3 genes.

1. Hydrolysis of L-alanyl-L-aspartate, EC 3.4.11.23
   L-alanyl-L-aspartate + H2O ⇌ L-alanine + L-aspartate  (cytosol)
   Genes: (SAG0214_RS113065 or QOR44_RS04050) or SAG0214_RS119535

2. Hydrolysis of L-alanyl-L-glutamine, EC 3.4.11.23
   L-alanyl-L-glutamine + H2O ⇌ L-alanine + L-glutamine  (cytosol)
   Genes: (QOR44_RS04050 or SAG0214_RS113065) or SAG0214_RS119535

3. Hydrolysis of L-alanyl-L-glutamate, EC 3.4.11.23
   L-alanyl-L-glutamate + H2O ⇌ L-alanine + L-glutamate  (cytosol)
   Genes: (SAG0214_RS113065 or QOR44_RS04050) or SAG0214_RS119535

4. Hydrolysis of L-alanylglycine, EC 3.4.11.23
   L-alanylglycine + H2O ⇌ L-alanine + Glycine  (cytosol)
   Genes: (QOR44_RS04050 or SAG0214_RS113065) or SAG0214_RS119535

5. Hydrolysis of L-alanyl-L-histidine, EC 3.4.11.23
   L-alanyl-L-histidine + H2O ⇌ L-alanine + L-histidine  (cytosol)
   Genes: (SAG0214_RS113065 or QOR44_RS04050) or SAG0214_RS119535

6. Hydrolysis of L-alanyl-L-leucine, EC 3.4.11.23
   L-alanyl-L-leucine + H2O ⇌ L-alanine + L-leucine  (cytosol)
   Genes: (SAG0214_RS113065 or QOR44_RS04050) or SAG0214_RS119535

7. Hydrolysis of L-alanyl-L-threonine, EC 3.4.11.23
   L-alanyl-L-threonine + H2O ⇌ L-alanine + L-threonine  (cytosol)
   Genes: (QOR44_RS04050 or SAG0214_RS113065) or SAG0214_RS119535

8. Hydrolysis of L-methionyl-L-alanine, EC 3.4.11.23
   H2O + L-methionyl-L-alanine ⇌ L-alanine + L-methionine  (cytosol)
   Genes: (QOR44_RS04050 or SAG0214_RS113065) or SAG0214_RS119535

9. Hydrolysis of Glycyl-L-methionine, EC 3.4.11.23
   Glycyl-L-methionine + H2O ⇌ Glycine + L-methionine  (cytosol)
   Genes: (SAG0214_RS113065 or QOR44_RS04050) or SAG0214_RS119535

10. Hydrolysis of Glycyl-L-asparagine, EC 3.4.11.23
   Glycyl-L-asparagine + H2O ⇌ L-asparagine + Glycine  (cytosol)
   Genes: (SAG0214_RS113065 or QOR44_RS04050) or SAG0214_RS119535

11. Hydrolysis of Glycyl-L-aspartate, EC 3.4.11.23
   Glycyl-L-aspartate + H2O ⇌ L-aspartate + Glycine  (cytosol)
   Genes: (QOR44_RS04050 or SAG0214_RS113065) or SAG0214_RS119535

12. Hydrolysis of Glycyl-L-glutamine, EC 3.4.11.23
   Glycyl-L-glutamine + H2O ⇌ L-glutamine + Glycine  (cytosol)
   Genes: (SAG0214_RS113065 or QOR44_RS04050) or SAG0214_RS119535

13. Hydrolysis of Glycyl-L-glutamate, EC 3.4.11.23
   Glycyl-L-glutamate + H2O ⇌ L-glutamate + Glycine  (cytosol)
   Genes: (SAG0214_RS113065 or QOR44_RS04050) or SAG0214_RS119535

14. Hydrolysis of Glycylleucine, EC 3.4.11.2
   Glycylleucine + H2O ⇌ Glycine + L-leucine  (cytosol)
   Genes: (QOR44_RS04050 or SAG0214_RS113065) or SAG0214_RS119535

15. Hydrolysis of Glycylphenylalanine, EC 3.4.11.2
   Glycylphenylalanine + H2O ⇌ Glycine + L-phenylalanine  (cytosol)
   Genes: (QOR44_RS04050 or SAG0214_RS113065) or SAG0214_RS119535

16. Hydrolysis of Prolylglycine, EC 3.4.13.18
   Glycylproline + H2O ⇌ Glycine + L-proline  (cytosol)
   Genes: (QOR44_RS04050 or SAG0214_RS113065) or SAG0214_RS119535

17. Hydrolysis of Glycyl-L-tyrosine, EC 3.4.11.23
   Glycyl-L-tyrosine + H2O ⇌ Glycine + L-tyrosine  (cytosol)
   Genes: (QOR44_RS04050 or SAG0214_RS113065) or SAG0214_RS119535

18. Gly-Cys aminopeptidase
   Gly-Cys + H2O → L-cysteine + Glycine  (cytosol)
   Genes: (QOR44_RS04050 or SAG0214_RS113065) or SAG0214_RS119535